Metabolic pathways - Luteibacter aegosomatissinici (part 3 of 6)
KEGG pathway laeo01100
Organism: Luteibacter aegosomatissinici (Prokaryotes > Bacteria > other Gammaproteobacteria > Luteibacter)
Derived from the reference map by orthology, which does not show that the pathway is active here.
Only part of this genome's gene assignments is listed here.

## Pyrimidine deoxyribonucleotide biosynthesis, UDP => dTTP (module M00938, complete in this genome)
5) dTMP <=> dTDP. ATP + dTMP <=> ADP + dTDP (R02094, EC 2.7.4.9). Catalysed by dTMP kinase: tmk (L2Y97_14580).
6) dTDP <=> dTTP. ATP + dTDP <=> ADP + dTTP (R02093, EC 2.7.4.6). Catalysed by nucleoside-diphosphate kinase: ndk.

## Phenylalanine biosynthesis, chorismate => phenylpyruvate => phenylalanine (module M00024, complete in this genome)
1) Chorismate <=> Prephenate (R01715, EC 5.4.99.5). Catalysed by chorismate mutase / prephenate dehydratase: pheA (L2Y97_07110).
2) Prephenate <=> Phenylpyruvate. Prephenate <=> Phenylpyruvate + H2O + CO2 (R01373, EC 4.2.1.51). Catalysed by chorismate mutase / prephenate dehydratase: pheA.
3) Phenylpyruvate <=> L-Phenylalanine. L-Phenylalanine + 2-Oxoglutarate <=> Phenylpyruvate + L-Glutamate (R00694, EC 2.6.1.9). Catalysed by histidinol-phosphate aminotransferase: hisC.

## Adenine ribonucleotide biosynthesis, IMP => ADP,ATP (module M00049, complete in this genome)
1) IMP <=> N6-(1,2-Dicarboxyethyl)-AMP. Reaction R01135.
2) N6-(1,2-Dicarboxyethyl)-AMP <=> AMP. N6-(1,2-Dicarboxyethyl)-AMP <=> Fumarate + AMP (R01083, EC 4.3.2.2). Catalysed by adenylosuccinate lyase: purB.
3) AMP => ADP. Reaction R00127 or R00333.
4) ADP <=> ATP. ATP + NDP <=> ADP + Nucleoside triphosphate (R00331, EC 2.7.4.6). Catalysed by nucleoside-diphosphate kinase: ndk.

## CMP-KDO biosynthesis, ribulose-5P => CMP-KDO (module M00063, complete in this genome)
1) D-Ribulose 5-phosphate <=> D-Arabinose 5-phosphate. Reaction R01530.
2) D-Arabinose 5-phosphate <=> 3-Deoxy-D-manno-octulosonate 8-phosphate. 3-Deoxy-D-manno-octulosonate 8-phosphate + Orthophosphate <=> Phosphoenolpyruvate + D-Arabinose 5-phosphate + H2O (R03254, EC 2.5.1.55). Catalysed by 2-dehydro-3-deoxyphosphooctonate aldolase (KDO 8-P synthase): kdsA (L2Y97_14130).
3) 3-Deoxy-D-manno-octulosonate 8-phosphate <=> 3-Deoxy-D-manno-octulosonate. Reaction R03350.
4) 3-Deoxy-D-manno-octulosonate <=> CMP-3-deoxy-D-manno-octulosonate. CTP + 3-Deoxy-D-manno-octulosonate <=> Diphosphate + CMP-3-deoxy-D-manno-octulosonate (R03351, EC 2.7.7.38). Catalysed by 3-deoxy-manno-octulosonate cytidylyltransferase (CMP-KDO synthetase): kdsB (L2Y97_07125).

## Glutathione biosynthesis, glutamate => glutathione (module M00118, complete in this genome)
1) L-Glutamate <=> gamma-L-Glutamyl-L-cysteine. ATP + L-Glutamate + L-Cysteine <=> ADP + Orthophosphate + gamma-L-Glutamyl-L-cysteine (R00894, EC 6.3.2.2). Catalysed by glutamate---cysteine ligase: L2Y97_01915.
2) gamma-L-Glutamyl-L-cysteine <=> Glutathione. ATP + gamma-L-Glutamyl-L-cysteine + Glycine <=> ADP + Orthophosphate + Glutathione (R00497, EC 6.3.2.3). Catalysed by glutathione synthase: gshB (L2Y97_16575).

## Proline biosynthesis, glutamate => proline (module M00015, complete in this genome)
1) L-Glutamate <=> L-Glutamyl 5-phosphate. ATP + L-Glutamate <=> ADP + L-Glutamyl 5-phosphate (R00239, EC 2.7.2.11). Catalysed by glutamate 5-kinase: proB (L2Y97_15435).
2) L-Glutamyl 5-phosphate <=> L-Glutamate 5-semialdehyde. Reaction R03313.
3) L-Glutamate 5-semialdehyde <=> (S)-1-Pyrroline-5-carboxylate. L-Glutamate 5-semialdehyde <=> (S)-1-Pyrroline-5-carboxylate + H2O (R03314). Non-enzymatic.
4) (S)-1-Pyrroline-5-carboxylate <=> L-Proline. L-Proline + NADP+ <=> (S)-1-Pyrroline-5-carboxylate + NADPH + H+ (R01251, EC 1.5.1.2). Catalysed by pyrroline-5-carboxylate reductase: proC (L2Y97_16625).

## Phosphatidylethanolamine (PE) biosynthesis, PA => PS => PE (module M00093, complete in this genome)
1) Phosphatidate <=> CDP-diacylglycerol. CTP + Phosphatidate <=> Diphosphate + CDP-diacylglycerol (R01799, EC 2.7.7.41). Catalysed by phosphatidate cytidylyltransferase: L2Y97_17090.
2) CDP-diacylglycerol <=> Phosphatidylserine. Reaction R01800.
3) Phosphatidylserine <=> Phosphatidylethanolamine. Phosphatidylserine <=> Phosphatidylethanolamine + CO2 (R02055, EC 4.1.1.65). Catalysed by phosphatidylserine decarboxylase: asd (L2Y97_08410).

## Proline degradation, proline => glutamate (module M00970, complete in this genome)
1) L-Proline <=> (S)-1-Pyrroline-5-carboxylate. L-Proline + Quinone <=> (S)-1-Pyrroline-5-carboxylate + Hydroquinone (R01253, EC 1.5.5.2). Catalysed by RHH-type transcriptional regulator, proline utilization regulon repressor / proline dehydrogenase / delta 1-pyrroline-5-carboxylate dehydrogenase: putA (L2Y97_20015).
2) (S)-1-Pyrroline-5-carboxylate <=> L-Glutamate 5-semialdehyde. L-Glutamate 5-semialdehyde <=> (S)-1-Pyrroline-5-carboxylate + H2O (R03314). Non-enzymatic.
3) L-Glutamate 5-semialdehyde <=> L-Glutamate. L-Glutamate 5-semialdehyde + NADP+ + H2O <=> L-Glutamate + NADPH + H+ (R13148, EC 1.2.1.88). Catalysed by RHH-type transcriptional regulator, proline utilization regulon repressor / proline dehydrogenase / delta 1-pyrroline-5-carboxylate dehydrogenase: putA.

## UDP-MurNAc biosynthesis, anhMurNAc => UDP-MurNAc (module M00996, complete in this genome)
1) 1,6-Anhydro-N-acetyl-beta-muramate <=> N-Acetylmuramic acid 6-phosphate. ATP + 1,6-Anhydro-N-acetyl-beta-muramate + H2O <=> ADP + N-Acetylmuramic acid 6-phosphate (R12755, EC 2.7.1.170). Catalysed by anhydro-N-acetylmuramic acid kinase: L2Y97_21045.
2) N-Acetylmuramic acid 6-phosphate <=> N-Acetylmuramate. Reaction R11785.
3) N-Acetylmuramate <=> N-Acetylmuramic acid alpha-1-phosphate. Reaction R11024.
4) N-Acetylmuramic acid alpha-1-phosphate <=> UDP-N-acetylmuramate. N-Acetylmuramic acid alpha-1-phosphate + UTP <=> UDP-N-acetylmuramate + Diphosphate (R11025, EC 2.7.7.99). Catalysed by N-acetyl-alpha-D-muramate 1-phosphate uridylyltransferase: L2Y97_17535.

## Tetrahydrofolate biosynthesis, GTP => THF (module M00126, partly present)
1) GTP <=> Formamidopyrimidine nucleoside triphosphate. Reaction R00428 (folE, folE2), as in step 1 of module M00988.
2) Formamidopyrimidine nucleoside triphosphate <=> 2,5-Diaminopyrimidine nucleoside triphosphate. Reaction R05046 (folE, folE2), as in step 2 of module M00988.
3) 2,5-Diaminopyrimidine nucleoside triphosphate <=> 2,5-Diamino-6-(5'-triphosphoryl-3',4'-trihydroxy-2'-oxopentyl)-amino-4-oxopyrimidine. Reaction R05048 (folE, folE2), as in step 3 of module M00988.
4) 2,5-Diamino-6-(5'-triphosphoryl-3',4'-trihydroxy-2'-oxopentyl)-amino-4-oxopyrimidine <=> 7,8-Dihydroneopterin 3'-triphosphate. Reaction R04639 (folE, folE2), as in step 4 of module M00988.
5) 7,8-Dihydroneopterin 3'-triphosphate <=> Dihydroneopterin phosphate. Reaction R04638.
6) Dihydroneopterin phosphate <=> 7,8-Dihydroneopterin. Reaction R04621.
7) 7,8-Dihydroneopterin <=> 6-(Hydroxymethyl)-7,8-dihydropterin. 7,8-Dihydroneopterin <=> Glycolaldehyde + 6-(Hydroxymethyl)-7,8-dihydropterin (R03504, EC 4.1.2.25). Catalysed by 7,8-dihydroneopterin aldolase/epimerase/oxygenase: folB (L2Y97_20130).
8) 6-(Hydroxymethyl)-7,8-dihydropterin <=> 6-Hydroxymethyl-7,8-dihydropterin diphosphate. ATP + 6-(Hydroxymethyl)-7,8-dihydropterin <=> AMP + 6-Hydroxymethyl-7,8-dihydropterin diphosphate (R03503, EC 2.7.6.3). Catalysed by 2-amino-4-hydroxy-6-hydroxymethyldihydropteridine diphosphokinase: folK (L2Y97_15005), folK (L2Y97_20120).
9) From the product of step 7: 6-(Hydroxymethyl)-7,8-dihydropterin <=> Dihydropteroate. 6-(Hydroxymethyl)-7,8-dihydropterin + 4-Aminobenzoate <=> Dihydropteroate + H2O (R03066, EC 2.5.1.15). Catalysed by dihydropteroate synthase: folP (L2Y97_13625).
10) From the product of step 8: 6-Hydroxymethyl-7,8-dihydropterin diphosphate <=> Dihydropteroate. 6-Hydroxymethyl-7,8-dihydropterin diphosphate + 4-Aminobenzoate <=> Diphosphate + Dihydropteroate (R03067, EC 2.5.1.15). Catalysed by dihydropteroate synthase: folP.
11) Dihydropteroate <=> Dihydrofolate. ATP + Dihydropteroate + L-Glutamate <=> ADP + Orthophosphate + Dihydrofolate (R02237, EC 6.3.2.12, 6.3.2.17). Catalysed by dihydrofolate synthase / folylpolyglutamate synthase: folC (L2Y97_15145).
12) Dihydrofolate <=> Tetrahydrofolate. Reaction R00936 or R00939.

## KDO2-lipid A biosynthesis, Raetz pathway, LpxL-LpxM type (module M00060, partly present)
1) UDP-N-acetyl-alpha-D-glucosamine <=> UDP-3-O-(3-hydroxytetradecanoyl)-N-acetylglucosamine. (3R)-3-Hydroxytetradecanoyl-[acyl-carrier protein] + UDP-N-acetyl-alpha-D-glucosamine <=> Acyl-carrier protein + UDP-3-O-(3-hydroxytetradecanoyl)-N-acetylglucosamine (R04567, EC 2.3.1.129). Catalysed by UDP-N-acetylglucosamine acyltransferase: lpxA (L2Y97_17120).
2) UDP-3-O-(3-hydroxytetradecanoyl)-N-acetylglucosamine <=> UDP-3-O-(3-hydroxytetradecanoyl)-D-glucosamine. UDP-3-O-(3-hydroxytetradecanoyl)-N-acetylglucosamine + H2O <=> UDP-3-O-(3-hydroxytetradecanoyl)-D-glucosamine + Acetate (R04587, EC 3.5.1.108). Catalysed by UDP-3-O-[3-hydroxymyristoyl] N-acetylglucosamine deacetylase: lpxC (L2Y97_18470).
3) UDP-3-O-(3-hydroxytetradecanoyl)-D-glucosamine <=> UDP-2,3-bis(3-hydroxytetradecanoyl)glucosamine. UDP-3-O-(3-hydroxytetradecanoyl)-D-glucosamine + (3R)-3-Hydroxytetradecanoyl-[acyl-carrier protein] <=> UDP-2,3-bis(3-hydroxytetradecanoyl)glucosamine + Acyl-carrier protein (R04550, EC 2.3.1.191). Catalysed by UDP-3-O-[3-hydroxymyristoyl] glucosamine N-acyltransferase: lpxD (L2Y97_17110).
4) UDP-2,3-bis(3-hydroxytetradecanoyl)glucosamine <=> Lipid X. UDP-2,3-bis(3-hydroxytetradecanoyl)glucosamine + H2O <=> UMP + Lipid X (R04549, EC 3.6.1.54). Catalysed by UDP-2,3-diacylglucosamine hydrolase: L2Y97_15120.
5) UDP-2,3-bis(3-hydroxytetradecanoyl)glucosamine + Lipid X <=> Lipid A disaccharide. UDP-2,3-bis(3-hydroxytetradecanoyl)glucosamine + Lipid X <=> UDP + Lipid A disaccharide (R04606, EC 2.4.1.182). Catalysed by lipid-A-disaccharide synthase: lpxB (L2Y97_17125).
6) Lipid A disaccharide <=> 2,3,2'3'-Tetrakis(3-hydroxytetradecanoyl)-D-glucosaminyl-1,6-beta-D-glucosamine 1,4'-bisphosphate. ATP + Lipid A disaccharide <=> ADP + 2,3,2'3'-Tetrakis(3-hydroxytetradecanoyl)-D-glucosaminyl-1,6-beta-D-glucosamine 1,4'-bisphosphate (R04657, EC 2.7.1.130). Catalysed by tetraacyldisaccharide 4'-kinase: lpxK (L2Y97_13680).
7) 2,3,2'3'-Tetrakis(3-hydroxytetradecanoyl)-D-glucosaminyl-1,6-beta-D-glucosamine 1,4'-bisphosphate <=> 3-Deoxy-D-manno-octulosonyl-lipid IV(A). 2,3,2'3'-Tetrakis(3-hydroxytetradecanoyl)-D-glucosaminyl-1,6-beta-D-glucosamine 1,4'-bisphosphate + CMP-3-deoxy-D-manno-octulosonate <=> 3-Deoxy-D-manno-octulosonyl-lipid IV(A) + CMP (R04658, EC 2.4.99.12). Catalysed by 3-deoxy-D-manno-octulosonic-acid transferase: waaA (L2Y97_19455).
8) 3-Deoxy-D-manno-octulosonyl-lipid IV(A) <=> KDO2-lipid IVA. 3-Deoxy-D-manno-octulosonyl-lipid IV(A) + CMP-3-deoxy-D-manno-octulosonate <=> KDO2-lipid IVA + CMP (R05074, EC 2.4.99.13). Catalysed by 3-deoxy-D-manno-octulosonic-acid transferase: waaA.
9) KDO2-lipid IVA <=> Lauroyl-KDO2-lipid IV(A). Reaction R05146.
10) Lauroyl-KDO2-lipid IV(A) <=> KDO2-lipid A. Reaction R05075.

## Reductive citrate cycle (Arnon-Buchanan cycle) (module M00173, partly present)
1) Acetyl-CoA <=> Pyruvate. Reaction R01196 or R10866.
2) Pyruvate <=> Phosphoenolpyruvate. ATP + Pyruvate + H2O <=> AMP + Phosphoenolpyruvate + Orthophosphate (R00199, EC 2.7.9.2). Catalysed by pyruvate, water dikinase: ppsA (L2Y97_09080).
3) Phosphoenolpyruvate <=> Oxaloacetate. Orthophosphate + Oxaloacetate <=> H2O + Phosphoenolpyruvate + CO2 (R00345, EC 4.1.1.31). Catalysed by phosphoenolpyruvate carboxylase: ppc (L2Y97_03215).
4) Oxaloacetate <=> (S)-Malate. Reaction R00342.
5) (S)-Malate <=> Fumarate. Reaction R01082 (L2Y97_14275), as in step 7 of module M00982.
6) Fumarate <=> Succinate. Reaction R02164 (sdhA, L2Y97_09750, sdhC, sdhD), as in step 6 of module M00982.
7) Succinate <=> Succinyl-CoA. ATP + Succinate + CoA <=> ADP + Orthophosphate + Succinyl-CoA (R00405, EC 6.2.1.5). Catalysed by succinyl-CoA synthetase alpha subunit: sucD (L2Y97_18240); succinyl-CoA synthetase beta subunit: sucC (L2Y97_18245).
8) Succinyl-CoA <=> 2-Oxoglutarate. Reaction R01197.
9) 2-Oxoglutarate <=> Isocitrate. Reaction R00267 (L2Y97_20465), as in step 3 of module M00010.
10) Isocitrate <=> cis-Aconitate. Reaction R01900 (acnA), as in step 2 of module M00010.
11) cis-Aconitate <=> Citrate. Reaction R01325 (acnA), as in step 2 of module M00010.
12) Citrate <=> (3S)-Citryl-CoA. Reaction R01322.
13) (3S)-Citryl-CoA <=> Oxaloacetate + Acetyl-CoA. Reaction R00354.

## Pimeloyl-ACP biosynthesis, BioC-BioH pathway, malonyl-ACP => pimeloyl-ACP (module M00572, partly present)
1) Malonyl-[acyl-carrier protein] <=> Malonyl-[acp] methyl ester. S-Adenosyl-L-methionine + Malonyl-[acyl-carrier protein] <=> S-Adenosyl-L-homocysteine + Malonyl-[acp] methyl ester (R09543, EC 2.1.1.197). Catalysed by malonyl-CoA O-methyltransferase: L2Y97_03490.
2) Malonyl-[acp] methyl ester <=> 3-Ketoglutaryl-[acp] methyl ester. Malonyl-[acp] methyl ester + Malonyl-[acyl-carrier protein] <=> 3-Ketoglutaryl-[acp] methyl ester + CO2 + Acyl-carrier protein (R10115, EC 2.3.1.179, 2.3.1.41). Catalysed by 3-oxoacyl-[acyl-carrier-protein] synthase I: L2Y97_01495, L2Y97_15880; 3-oxoacyl-[acyl-carrier-protein] synthase II: fabF, L2Y97_15875.
3) 3-Ketoglutaryl-[acp] methyl ester <=> 3-Hydroxyglutaryl-[acp] methyl ester. 3-Ketoglutaryl-[acp] methyl ester + NADPH + H+ <=> 3-Hydroxyglutaryl-[acp] methyl ester + NADP+ (R10116, EC 1.1.1.100). Catalysed by 3-oxoacyl-[acyl-carrier protein] reductase: L2Y97_01625, L2Y97_07350, L2Y97_09525, L2Y97_11720, fabG, L2Y97_15660.
4) 3-Hydroxyglutaryl-[acp] methyl ester <=> Enoylglutaryl-[acp] methyl ester. 3-Hydroxyglutaryl-[acp] methyl ester <=> Enoylglutaryl-[acp] methyl ester + H2O (R10117, EC 4.2.1.59). Catalysed by 3-hydroxyacyl-[acyl-carrier-protein] dehydratase: fabZ.
5) Enoylglutaryl-[acp] methyl ester <=> Glutaryl-[acp] methyl ester. Reaction R10118.
6) Glutaryl-[acp] methyl ester <=> 3-Ketopimeloyl-[acp] methyl ester. Glutaryl-[acp] methyl ester + Malonyl-[acyl-carrier protein] <=> 3-Ketopimeloyl-[acp] methyl ester + CO2 + Acyl-carrier protein (R10119, EC 2.3.1.179, 2.3.1.41). Catalysed by 3-oxoacyl-[acyl-carrier-protein] synthase I: L2Y97_01495, L2Y97_15880; 3-oxoacyl-[acyl-carrier-protein] synthase II: fabF, L2Y97_15875.
7) 3-Ketopimeloyl-[acp] methyl ester <=> 3-Hydroxypimeloyl-[acp] methyl ester. 3-Ketopimeloyl-[acp] methyl ester + NADPH + H+ <=> 3-Hydroxypimeloyl-[acp] methyl ester + NADP+ (R10120, EC 1.1.1.100). Catalysed by 3-oxoacyl-[acyl-carrier protein] reductase: L2Y97_01625, L2Y97_07350, L2Y97_09525, L2Y97_11720, fabG, L2Y97_15660.
8) 3-Hydroxypimeloyl-[acp] methyl ester <=> Enoylpimeloyl-[acp] methyl ester. 3-Hydroxypimeloyl-[acp] methyl ester <=> Enoylpimeloyl-[acp] methyl ester + H2O (R10121, EC 4.2.1.59). Catalysed by 3-hydroxyacyl-[acyl-carrier-protein] dehydratase: fabZ.
9) Enoylpimeloyl-[acp] methyl ester <=> Pimeloyl-[acyl-carrier protein] methyl ester. Reaction R10122.
10) Pimeloyl-[acyl-carrier protein] methyl ester <=> Pimeloyl-[acyl-carrier protein]. Pimeloyl-[acyl-carrier protein] methyl ester + H2O <=> Pimeloyl-[acyl-carrier protein] + Methanol (R09725, EC 3.1.1.85). Catalysed by pimeloyl-[acyl-carrier protein] methyl ester esterase: bioH (L2Y97_20900).

## Ubiquinone biosynthesis, prokaryotes, chorismate (+ polyprenyl-PP) => ubiquinol (module M00117, partly present)
1) Chorismate <=> 4-Hydroxybenzoate. 4-Hydroxybenzoate + Pyruvate <=> Chorismate (R01302, EC 4.1.3.40). Catalysed by chorismate lyase / 3-hydroxybenzoate synthase: L2Y97_01455.
2) 4-Hydroxybenzoate + all-trans-Polyprenyl diphosphate <=> 4-Hydroxy-3-polyprenylbenzoate. all-trans-Polyprenyl diphosphate + 4-Hydroxybenzoate <=> 4-Hydroxy-3-polyprenylbenzoate + Diphosphate (R05000, EC 2.5.1.39). Catalysed by 4-hydroxybenzoate polyprenyltransferase: ubiA (L2Y97_20860).
3) 4-Hydroxy-3-polyprenylbenzoate <=> 2-Polyprenylphenol. Reaction R04985.
4) 2-Polyprenylphenol <=> 2-Polyprenyl-6-hydroxyphenol. Reaction R08768.
5) 2-Polyprenyl-6-hydroxyphenol <=> 2-Polyprenyl-6-methoxyphenol. 2-Polyprenyl-6-hydroxyphenol + S-Adenosyl-L-methionine <=> 2-Polyprenyl-6-methoxyphenol + S-Adenosyl-L-homocysteine (R08769, EC 2.1.1.222). Catalysed by 2-polyprenyl-6-hydroxyphenyl methylase / 3-demethylubiquinone-9 3-methyltransferase: ubiG (L2Y97_15525).
6) 2-Polyprenyl-6-methoxyphenol <=> 2-Methoxy-6-all-trans-polyprenyl-1,4-benzoquinol. 2-Polyprenyl-6-methoxyphenol + Oxygen <=> 2-Methoxy-6-all-trans-polyprenyl-1,4-benzoquinol + H2O (R12658, EC 1.14.13.-). Catalysed by 2-octaprenyl-6-methoxyphenol hydroxylase: ubiH (L2Y97_18410).
7) 2-Methoxy-6-all-trans-polyprenyl-1,4-benzoquinol <=> 5-Methoxy-2-methyl-3-(all-trans-polyprenyl)benzene-1,4-diol. S-Adenosyl-L-methionine + 2-Methoxy-6-all-trans-polyprenyl-1,4-benzoquinol <=> S-Adenosyl-L-homocysteine + 5-Methoxy-2-methyl-3-(all-trans-polyprenyl)benzene-1,4-diol (R09737, EC 2.1.1.201). Catalysed by demethylmenaquinone methyltransferase / 2-methoxy-6-polyprenyl-1,4-benzoquinol methylase: ubiE (L2Y97_01750).
8) 5-Methoxy-2-methyl-3-(all-trans-polyprenyl)benzene-1,4-diol <=> 3-Demethylubiquinol. 5-Methoxy-2-methyl-3-(all-trans-polyprenyl)benzene-1,4-diol + Reduced acceptor + Oxygen <=> 3-Demethylubiquinol + Acceptor + H2O (R12067, EC 1.14.99.60). Catalysed by 3-demethoxyubiquinol 3-hydroxylase: coq7 (L2Y97_02425).
9) 3-Demethylubiquinol <=> Ubiquinol. S-Adenosyl-L-methionine + 3-Demethylubiquinol <=> S-Adenosyl-L-homocysteine + Ubiquinol (R12657, EC 2.1.1.64). Catalysed by 2-polyprenyl-6-hydroxyphenyl methylase / 3-demethylubiquinone-9 3-methyltransferase: ubiG.

## C5 isoprenoid biosynthesis, non-mevalonate pathway (module M00096, partly present)
1) D-Glyceraldehyde 3-phosphate + Pyruvate <=> 1-Deoxy-D-xylulose 5-phosphate. Pyruvate + D-Glyceraldehyde 3-phosphate <=> 1-Deoxy-D-xylulose 5-phosphate + CO2 (R05636, EC 2.2.1.7). Catalysed by 1-deoxy-D-xylulose-5-phosphate synthase: dxs (L2Y97_17890).
2) 1-Deoxy-D-xylulose 5-phosphate <=> 2-C-Methyl-D-erythritol 4-phosphate. Reaction R05688.
3) 2-C-Methyl-D-erythritol 4-phosphate <=> 4-(Cytidine 5'-diphospho)-2-C-methyl-D-erythritol. 2-C-Methyl-D-erythritol 4-phosphate + CTP <=> 4-(Cytidine 5'-diphospho)-2-C-methyl-D-erythritol + Diphosphate (R05633, EC 2.7.7.60). Catalysed by 2-C-methyl-D-erythritol 4-phosphate cytidylyltransferase: ispD (L2Y97_14950).
4) 4-(Cytidine 5'-diphospho)-2-C-methyl-D-erythritol <=> 2-Phospho-4-(cytidine 5'-diphospho)-2-C-methyl-D-erythritol. 4-(Cytidine 5'-diphospho)-2-C-methyl-D-erythritol + ATP <=> 2-Phospho-4-(cytidine 5'-diphospho)-2-C-methyl-D-erythritol + ADP (R05634, EC 2.7.1.148). Catalysed by 4-diphosphocytidyl-2-C-methyl-D-erythritol kinase: ispE (L2Y97_04950).
5) 2-Phospho-4-(cytidine 5'-diphospho)-2-C-methyl-D-erythritol <=> 2-C-Methyl-D-erythritol 2,4-cyclodiphosphate. 2-Phospho-4-(cytidine 5'-diphospho)-2-C-methyl-D-erythritol <=> 2-C-Methyl-D-erythritol 2,4-cyclodiphosphate + CMP (R05637, EC 4.6.1.12). Catalysed by 2-C-methyl-D-erythritol 2,4-cyclodiphosphate synthase: ispF (L2Y97_14945).
6) 2-C-Methyl-D-erythritol 2,4-cyclodiphosphate <=> 1-Hydroxy-2-methyl-2-butenyl 4-diphosphate. 2-C-Methyl-D-erythritol 2,4-cyclodiphosphate + 2 Reduced ferredoxin <=> 1-Hydroxy-2-methyl-2-butenyl 4-diphosphate + H2O + 2 Oxidized ferredoxin (R08689, EC 1.17.7.1). Catalysed by (E)-4-hydroxy-3-methylbut-2-enyl-diphosphate synthase: ispG (L2Y97_09885). Alternatively: 1-Hydroxy-2-methyl-2-butenyl 4-diphosphate + H2O + Oxidized flavodoxin <=> 2-C-Methyl-D-erythritol 2,4-cyclodiphosphate + Reduced flavodoxin (R10859, EC 1.17.7.3). Catalysed by (E)-4-hydroxy-3-methylbut-2-enyl-diphosphate synthase: ispG.
7) 1-Hydroxy-2-methyl-2-butenyl 4-diphosphate <=> Isopentenyl diphosphate. 1-Hydroxy-2-methyl-2-butenyl 4-diphosphate + 2 Reduced ferredoxin + 2 H+ <=> Isopentenyl diphosphate + 2 Oxidized ferredoxin + H2O (R05884, EC 1.17.7.4). Catalysed by 4-hydroxy-3-methylbut-2-en-1-yl diphosphate reductase: ispH (L2Y97_16165).
8) Isopentenyl diphosphate <=> Dimethylallyl diphosphate. Reaction R01123.

## Adenine ribonucleotide degradation, AMP => Urate (module M00958, partly present)
1) AMP <=> IMP. Reaction R00181.
2) IMP <=> Inosine. IMP + H2O <=> Inosine + Orthophosphate (R01126, EC 3.1.3.5). Catalysed by 5'-nucleotidase: L2Y97_03130; 5'/3'-nucleotidase: surE (L2Y97_14925).
3) From the substrate of step 1: AMP <=> Adenosine. AMP + H2O <=> Adenosine + Orthophosphate (R00183, EC 3.1.3.5). Catalysed by 5'-nucleotidase: L2Y97_03130; 5'/3'-nucleotidase: surE.
4) Adenosine <=> Inosine. Adenosine + H2O <=> Inosine + Ammonia (R01560, EC 3.5.4.4). Catalysed by purine-nucleoside/S-methyl-5'-thioadenosine phosphorylase / adenosine deaminase: pgeF (L2Y97_18150).
5) Inosine <=> Hypoxanthine. Inosine + Orthophosphate <=> Hypoxanthine + alpha-D-Ribose 1-phosphate (R01863, EC 2.4.2.1). Catalysed by purine-nucleoside/S-methyl-5'-thioadenosine phosphorylase / adenosine deaminase: pgeF.
6) Hypoxanthine <=> Xanthine. Hypoxanthine + NAD+ + H2O <=> Xanthine + NADH + H+ (R01768, EC 1.17.1.4). Catalysed by xanthine dehydrogenase YagT iron-sulfur-binding subunit: paoA (L2Y97_16295).
7) Xanthine <=> Urate. Xanthine + NAD+ + H2O <=> Urate + NADH + H+ (R02103, EC 1.17.1.4). Catalysed by xanthine dehydrogenase YagT iron-sulfur-binding subunit: paoA.

## Thiamine biosynthesis, prokaryotes, AIR (+ DXP/tyrosine) => TMP/TPP (module M00127, partly present)
1) Sulfur-carrier protein <=> Adenylyl-[sulfur-carrier protein]. Reaction R07459.
2) Adenylyl-[sulfur-carrier protein] <=> Thiocarboxy-[sulfur-carrier protein]. Reaction R07461.
3) New starting compound: L-Tyrosine <=> Iminoglycine. Reaction R10246.
4) 1-Deoxy-D-xylulose 5-phosphate + Iminoglycine + Thiocarboxy-[sulfur-carrier protein] <=> 2-[(2R,5Z)-2-Carboxy-4-methylthiazol-5(2H)-ylidene]ethyl phosphate. 1-Deoxy-D-xylulose 5-phosphate + Iminoglycine + Thiocarboxy-[sulfur-carrier protein] <=> 2-[(2R,5Z)-2-Carboxy-4-methylthiazol-5(2H)-ylidene]ethyl phosphate + Sulfur-carrier protein + 2 H2O (R10247, EC 2.8.1.10). Catalysed by thiazole synthase: L2Y97_02990.
5) 2-[(2R,5Z)-2-Carboxy-4-methylthiazol-5(2H)-ylidene]ethyl phosphate <=> 2-(2-Carboxy-4-methylthiazol-5-yl)ethyl phosphate. Reaction R09977.
6) New starting compound: Aminoimidazole ribotide <=> 4-Amino-2-methyl-5-(phosphooxymethyl)pyrimidine. Aminoimidazole ribotide + S-Adenosyl-L-methionine <=> 4-Amino-2-methyl-5-(phosphooxymethyl)pyrimidine + 5'-Deoxyadenosine + L-Methionine + Formate + CO (R03472, EC 4.1.99.17). Catalysed by phosphomethylpyrimidine synthase: thiC (L2Y97_19425).
7) 4-Amino-2-methyl-5-(phosphooxymethyl)pyrimidine <=> 4-Amino-5-hydroxymethyl-2-methylpyrimidine diphosphate. ATP + 4-Amino-2-methyl-5-(phosphooxymethyl)pyrimidine <=> ADP + 4-Amino-5-hydroxymethyl-2-methylpyrimidine diphosphate (R04509, EC 2.7.4.7). Catalysed by hydroxymethylpyrimidine/phosphomethylpyrimidine kinase: thiD (L2Y97_15050).
8) 4-Amino-5-hydroxymethyl-2-methylpyrimidine diphosphate + 2-(2-Carboxy-4-methylthiazol-5-yl)ethyl phosphate <=> Thiamin monophosphate. 4-Amino-5-hydroxymethyl-2-methylpyrimidine diphosphate + 2-(2-Carboxy-4-methylthiazol-5-yl)ethyl phosphate <=> Thiamin monophosphate + Diphosphate + CO2 (R10712, EC 2.5.1.3). Catalysed by thiamine-phosphate pyrophosphorylase: thiE (L2Y97_19330).
9) Thiamin monophosphate <=> Thiamin diphosphate. ATP + Thiamin monophosphate <=> ADP + Thiamin diphosphate (R00617, EC 2.7.4.16). Catalysed by thiamine-monophosphate kinase: thiL (L2Y97_17715).

## Deoxyribonucleotide biosynthesis, ADP/GDP/CDP/UDP => dATP/dGTP/dCTP/dUTP (module M00053, partly present)
1) ADP <=> dADP. Reaction R02017.
2) dADP <=> dATP. ATP + dADP <=> ADP + dATP (R01137, EC 2.7.4.6). Catalysed by nucleoside-diphosphate kinase: ndk.
3) New starting compound: GDP <=> dGDP. Reaction R02019.
4) dGDP <=> dGTP. ATP + dGDP <=> ADP + dGTP (R01857, EC 2.7.4.6). Catalysed by nucleoside-diphosphate kinase: ndk.
5) New starting compound: CDP <=> dCDP. Reaction R02024.
6) dCDP <=> dCTP. ATP + dCDP <=> ADP + dCTP (R02326, EC 2.7.4.6). Catalysed by nucleoside-diphosphate kinase: ndk.
7) New starting compound: UDP <=> dUDP. Reaction R02018.
8) dUDP <=> dUTP. Reaction R02331 (ndk), as in step 2 of module M00938.

## Tyrosine degradation, tyrosine => homogentisate (module M00044, partly present)
1) L-Tyrosine <=> 3-(4-Hydroxyphenyl)pyruvate. L-Tyrosine + 2-Oxoglutarate <=> 3-(4-Hydroxyphenyl)pyruvate + L-Glutamate (R00734, EC 2.6.1.9). Catalysed by histidinol-phosphate aminotransferase: hisC.
2) 3-(4-Hydroxyphenyl)pyruvate <=> Homogentisate. 3-(4-Hydroxyphenyl)pyruvate + Oxygen <=> Homogentisate + CO2 (R02521, EC 1.13.11.27). Catalysed by 4-hydroxyphenylpyruvate dioxygenase: hppD (L2Y97_04150).
3) Homogentisate <=> 4-Maleylacetoacetate. Homogentisate + Oxygen <=> 4-Maleylacetoacetate (R02519, EC 1.13.11.5). Catalysed by homogentisate 1,2-dioxygenase: hmgA (L2Y97_04155).
4) 4-Maleylacetoacetate <=> 4-Fumarylacetoacetate (R03181, EC 5.2.1.2). Catalysed by maleylacetoacetate isomerase: maiA (L2Y97_04235).
5) 4-Fumarylacetoacetate <=> Acetoacetate + Fumarate. Reaction R01364.

## Pyridoxal phosphate biosynthesis, erythrose-4P => pyridoxal-P (module M00124, partly present)
1) D-Erythrose 4-phosphate <=> 4-Phospho-D-erythronate. Reaction R01825.
2) 4-Phospho-D-erythronate <=> 2-Oxo-3-hydroxy-4-phosphobutanoate. Reaction R04210.
3) 2-Oxo-3-hydroxy-4-phosphobutanoate <=> O-Phospho-4-hydroxy-L-threonine. O-Phospho-4-hydroxy-L-threonine + 2-Oxoglutarate <=> 2-Oxo-3-hydroxy-4-phosphobutanoate + L-Glutamate (R05085, EC 2.6.1.52). Catalysed by phosphoserine aminotransferase: serC (L2Y97_07105).
4) O-Phospho-4-hydroxy-L-threonine <=> 2-Amino-3-oxo-4-phosphonooxybutyrate. O-Phospho-4-hydroxy-L-threonine + NAD+ <=> 2-Amino-3-oxo-4-phosphonooxybutyrate + NADH + H+ (R05681, EC 1.1.1.262). Catalysed by 4-hydroxythreonine-4-phosphate dehydrogenase: pdxA (L2Y97_18430).
5) 2-Amino-3-oxo-4-phosphonooxybutyrate <=> 3-Amino-2-oxopropyl phosphate. 2-Amino-3-oxo-4-phosphonooxybutyrate <=> 3-Amino-2-oxopropyl phosphate + CO2 (R07406, EC 1.1.1.262). Catalysed by 4-hydroxythreonine-4-phosphate dehydrogenase: pdxA.
6) 3-Amino-2-oxopropyl phosphate <=> Pyridoxine phosphate. Reaction R05838.
7) Pyridoxine phosphate <=> Pyridoxal phosphate. Pyridoxine phosphate + Oxygen <=> Hydrogen peroxide + Pyridoxal phosphate (R00278, EC 1.4.3.5). Catalysed by pyridoxamine 5'-phosphate oxidase: pdxH (L2Y97_05990).

## Trehalose biosynthesis, D-glucose-1P => trehalose (module M00565, partly present)
1) D-Glucose 1-phosphate <=> ADP-glucose. Reaction R00948.
2) ADP-glucose <=> Amylose. Reaction R02421.
3) Amylose <=> Starch (R02110, EC 2.4.1.18). Catalysed by 1,4-alpha-glucan branching enzyme: glgB (L2Y97_08675).
4) Starch <=> Maltodextrin. Starch + n H2O <=> (n+1) Maltodextrin (R11261, EC 3.2.1.68). Catalysed by isoamylase: glgX (L2Y97_08680).
5) Maltodextrin <=> 1-alpha-D-[(1->4)-alpha-D-Glucosyl](n-1)-alpha-D-glucopyranoside (R01824, EC 5.4.99.15). Catalysed by (1->4)-alpha-D-glucan 1-alpha-D-glucosylmutase: treY (L2Y97_08695).
6) 1-alpha-D-[(1->4)-alpha-D-Glucosyl](n-1)-alpha-D-glucopyranoside <=> alpha,alpha-Trehalose. 1-alpha-D-[(1->4)-alpha-D-Glucosyl](n-1)-alpha-D-glucopyranoside + H2O <=> alpha,alpha-Trehalose + Maltodextrin (R11256, EC 3.2.1.141). Catalysed by maltooligosyltrehalose trehalohydrolase: treZ (L2Y97_08685).

## Methionine degradation (module M00035, partly present)
1) L-Methionine <=> S-Adenosyl-L-methionine. Orthophosphate + Diphosphate + S-Adenosyl-L-methionine <=> ATP + L-Methionine + H2O (R00177, EC 2.5.1.6). Catalysed by S-adenosylmethionine synthetase: metK (L2Y97_03270).
2) S-Adenosyl-L-methionine <=> S-Adenosyl-L-homocysteine. Reaction R04858.
3) S-Adenosyl-L-homocysteine <=> L-Homocysteine. S-Adenosyl-L-homocysteine + H2O <=> Adenosine + L-Homocysteine (R00192, EC 3.13.2.1). Catalysed by adenosylhomocysteinase: ahcY (L2Y97_03210).
4) L-Serine + L-Homocysteine <=> L-Cystathionine. L-Serine + L-Homocysteine <=> L-Cystathionine + H2O (R01290, EC 4.2.1.22). Catalysed by cystathionine beta-synthase: L2Y97_04260.

## Guanine ribonucleotide biosynthesis, IMP => GDP,GTP (module M00050, partly present)
1) IMP <=> Xanthosine 5'-phosphate. IMP + NAD+ + H2O <=> Xanthosine 5'-phosphate + NADH + H+ (R01130, EC 1.1.1.205). Catalysed by IMP dehydrogenase: guaB (L2Y97_11335).
